EMBL GEMs Lysinibacillus fusiformis RB 21: Phosphate and sulfur
Organism: Lysinibacillus fusiformis RB 21
4 reactions and 3 genes.
The model file names no subsystems; reactions are grouped by the subsystem or pathway that their identifiers have in BiGG, VMH, KEGG or MetaCyc, so a group may be only a fragment of its pathway.

- Methanesulfonate + O2 + Flavin mononucleotide reduced -> Formaldehyde + FMN + H+ + H2O + Sulfite in the cytosol. FmnRD dependent monooxygenase  methanesulfonate, encoded by HR49_RS06540 [WP_036119489_1].
- 4 H+ + 3 NADPH + Sulfite -> 3 H2O + Hydrogen sulfide + 3 NADP+ in the cytosol. Sulfite reductase  NADPH2 (EC 1.8.1.2), encoded by cysI [WP_036119913_1] or HR49_RS05285 [WP_036119915_1].
- O2 + Flavin mononucleotide reduced + Hexanesulfonate -> FMN + H+ + H2O + Sulfite + Hexanal in the cytosol. FMN dependent monooxygenase  hexanesulfonate, encoded by HR49_RS06540 [WP_036119489_1].
- O2 + Taurine + Flavin mononucleotide reduced -> FMN + H+ + H2O + Sulfite + Aminoacetaldehyde in the cytosol. FMN dependent monooxygenase  taurine, encoded by HR49_RS06540 [WP_036119489_1].

Genes: HR49_RS06540, cysI, HR49_RS05285